Lipoic acid metabolism in Lautropia mirabilis
Subsystem of 47671.4 (emmamglass/ProbioticsAndWomensHealth), a genome-scale metabolic model of Lautropia mirabilis. It holds 3 reactions and 3 genes.
The model file names no subsystems; reactions are grouped by the subsystem or pathway that their identifiers have in BiGG, VMH, KEGG or MetaCyc, so a group may be only a fragment of its pathway.
Identifiers like lmir:NCTC12852_01467 are KEGG genes, often of other species, which seem to stand in for this genome's matching genes.

1. ATP:lipoate adenylyltransferase, EC 2.7.7.63
   (R)-Lipoic acid + ATP → PPi + Lipoyl-AMP  (cytosol)
   Genes: lmir:NCTC12852_01467 or oto:ADJ79_00170

2. rxn07585, EC 2.7.7.63
   Lipoyl-AMP + Apoprotein ⇌ Protein N6-(lipoyl)lysine + AMP + 2 H+  (cytosol)
   Genes: lmir:NCTC12852_01467 or oto:ADJ79_00170

3. octanoyl-[acp]:protein N6-octanoyltransferase, EC 2.3.1.181
   Apoprotein + Octanoyl-ACP ⇌ Protein N6-(octanoyl)lysine + H+ + ACP  (cytosol)
   Genes: lmir:NCTC12852_00630

Genes: lmir:NCTC12852_01467, oto:ADJ79_00170, lmir:NCTC12852_00630